Generated from BioCyc Pathway/Genome Database (SystemsBioinformatics/pub-data): ILEUSYN-PWY, PWY-3001, BRANCHED-CHAIN-AA-SYN-PWY
Organism: an organism or community that the file does not name
7 reactions and 18 genes.
The model file names no subsystems; reactions are grouped by the subsystem or pathway that their identifiers have in BiGG, VMH, KEGG or MetaCyc, so a group may be only a fragment of its pathway.

1. RXN-15122
   L-threonine => (2Z)-2-aminobut-2-enoate + H2O + H+  (CCO-CYTOSOL)
   Genes: (BP1258) or (BP0139) or (BP0798) or (BP3420)

2. RXN-15121
   (2Z)-2-aminobut-2-enoate => 2-iminobutanoate  (CCO-CYTOSOL)

3. RXN-15123, EC 3.5.99.-
   2-iminobutanoate + H2O + H+ => 2-oxobutanoate + ammonium  (CCO-CYTOSOL)

4. 2-aceto-2-hydroxybutanoate synthase, EC 2.2.1.6
   H+ + pyruvate + 2-oxobutanoate => (S)-2-aceto-2-hydroxybutanoate + CO2  (CCO-CYTOSOL)
   Genes: (BP0467) or (BP0773) or (BP0784) or (BP0789) or (BP0790) or (BP0860) or (BP1538) or (BP1860) or (BP3453)

5. ketol-acid reductoisomerase (2-Acetolactate), EC 1.1.1.86
   H+ + (S)-2-aceto-2-hydroxybutanoate + NADPH => (R)-2,3-dihydroxy-3-methylpentanoate + NADP+  (CCO-CYTOSOL)
   Genes: BP0791

6. (R)-2,3-Dihydroxy-3-methylpentanoate hydro-lyase, EC 4.2.1.9
   (R)-2,3-dihydroxy-3-methylpentanoate => (S)-3-methyl-2-oxopentanoate + H2O  (CCO-CYTOSOL)
   Genes: (BP0289) or (BP3043)

7. L-Isoleucine:2-oxoglutarate aminotransferase, EC 2.6.1.42
   L-glutamate + (S)-3-methyl-2-oxopentanoate => L-isoleucine + 2-oxoglutarate  (CCO-CYTOSOL)
   Genes: (BP3398) or (BP3571)

Genes: BP3398, BP3571, BP0467, BP0773, BP0784, BP0789, BP0790, BP0860, BP1538, BP1860, BP3453, BP1258, BP0139, BP0798, BP3420, BP0289, BP3043, BP0791